A KEGG organism pathway
Organism: Microbacterium sp. RG1 (Prokaryotes > Bacteria > Actinomycetota > Microbacterium)
Projected from a reference pathway through KEGG orthologs, so not all of it need apply to this organism.
Only part of this genome's gene assignments is listed here.

Reactions
- Isochorismate => 2-Succinyl-5-enolpyruvyl-6-hydroxy-3-cyclohexene-1-carboxylate. Isochorismate + 2-Oxoglutarate <=> 2-Succinyl-5-enolpyruvyl-6-hydroxy-3-cyclohexene-1-carboxylate + CO2 (R08165, EC 2.2.1.9). Catalysed by 2-succinyl-5-enolpyruvyl-6-hydroxy-3-cyclohexene-1-carboxylate synthase: menD (EHF32_09275).
- 2-Methoxy-6-all-trans-polyprenyl-1,4-benzoquinol => 5-Methoxy-2-methyl-3-(all-trans-polyprenyl)benzene-1,4-diol. S-Adenosyl-L-methionine + 2-Methoxy-6-all-trans-polyprenyl-1,4-benzoquinol <=> S-Adenosyl-L-homocysteine + 5-Methoxy-2-methyl-3-(all-trans-polyprenyl)benzene-1,4-diol (R09737, EC 2.1.1.201). Catalysed by demethylmenaquinone methyltransferase / 2-methoxy-6-polyprenyl-1,4-benzoquinol methylase: EHF32_09265.
- Demethylmenaquinol => Menaquinol. Demethylmenaquinol + S-Adenosyl-L-methionine <=> Menaquinol + S-Adenosyl-L-homocysteine (R09736, EC 2.1.1.163). Catalysed by demethylmenaquinone methyltransferase / 2-methoxy-6-polyprenyl-1,4-benzoquinol methylase: EHF32_09265.
- 2-Polyprenyl-6-methoxy-1,4-benzoquinone + S-Adenosyl-L-methionine <=> 2-Polyprenyl-3-methyl-6-methoxy-1,4-benzoquinone + S-Adenosyl-L-homocysteine (R08774). Catalysed by demethylmenaquinone methyltransferase / 2-methoxy-6-polyprenyl-1,4-benzoquinol methylase: EHF32_09265.

Name of this pathway: Ubiquinone and other terpenoid-quinone biosynthesis - Microbacterium sp. RG1
KEGG pathway mice00130
Class: Metabolism > Metabolism of cofactors and vitamins
